Phenylalanine, tyrosine and tryptophan biosynthesis - Saccharolobus islandicus L.D.8.5
KEGG pathway sii00400
Organism: Saccharolobus islandicus L.D.8.5 (Prokaryotes > Archaea > Thermoproteota > Saccharolobus)
Genes are placed on KEGG's reference pathway by orthology. The organism may not use every step.
Only part of this genome's gene assignments is listed here.
Class: Metabolism > Amino acid metabolism

[Tryptophan biosynthesis, chorismate => tryptophan (module M00023, complete in this genome)]
(1) Chorismate => Anthranilate. Chorismate + Ammonia <=> Anthranilate + Pyruvate + H2O (R00985, EC 4.1.3.27). Catalysed by anthranilate synthase component I: LD85_1440; anthranilate synthase component II: LD85_1439. Alternatively: Chorismate + L-Glutamine <=> Anthranilate + Pyruvate + L-Glutamate (R00986, EC 4.1.3.27). Catalysed by anthranilate synthase component I: LD85_1440; anthranilate synthase component II: LD85_1439.
(2) Anthranilate <=> N-(5-Phospho-D-ribosyl)anthranilate. N-(5-Phospho-D-ribosyl)anthranilate + Diphosphate <=> Anthranilate + 5-Phospho-alpha-D-ribose 1-diphosphate (R01073, EC 2.4.2.18). Catalysed by anthranilate phosphoribosyltransferase: LD85_1442.
(3) N-(5-Phospho-D-ribosyl)anthranilate <=> 1-(2-Carboxyphenylamino)-1-deoxy-D-ribulose 5-phosphate (R03509, EC 5.3.1.24). Catalysed by phosphoribosylanthranilate isomerase: LD85_1441.
(4) 1-(2-Carboxyphenylamino)-1-deoxy-D-ribulose 5-phosphate <=> Indoleglycerol phosphate. 1-(2-Carboxyphenylamino)-1-deoxy-D-ribulose 5-phosphate <=> Indoleglycerol phosphate + CO2 + H2O (R03508, EC 4.1.1.48). Catalysed by indole-3-glycerol phosphate synthase: LD85_1438.
(5) Indoleglycerol phosphate <=> L-Tryptophan. L-Serine + Indoleglycerol phosphate <=> L-Tryptophan + D-Glyceraldehyde 3-phosphate + H2O (R02722, EC 4.2.1.20). Catalysed by tryptophan synthase alpha chain: LD85_1443.

[Shikimate pathway, phosphoenolpyruvate + erythrose-4P => chorismate (module M00022, partly present)]
(1) Phosphoenolpyruvate + D-Erythrose 4-phosphate => 2-Dehydro-3-deoxy-D-arabino-heptonate 7-phosphate. Phosphoenolpyruvate + D-Erythrose 4-phosphate + H2O <=> 2-Dehydro-3-deoxy-D-arabino-heptonate 7-phosphate + Orthophosphate (R01826, EC 2.5.1.54). Catalysed by 3-deoxy-7-phosphoheptulonate synthase: LD85_2057.
(2) 2-Dehydro-3-deoxy-D-arabino-heptonate 7-phosphate => 3-Dehydroquinate. 2-Dehydro-3-deoxy-D-arabino-heptonate 7-phosphate <=> 3-Dehydroquinate + Orthophosphate (R03083, EC 4.2.3.4). Catalysed by 3-dehydroquinate synthase: LD85_2056.
(3) 3-Dehydroquinate <=> 3-Dehydroshikimate. 3-Dehydroquinate <=> 3-Dehydroshikimate + H2O (R03084, EC 4.2.1.10). Catalysed by 3-dehydroquinate dehydratase I: LD85_2051.
(4) 3-Dehydroshikimate <=> Shikimate. Reaction R02413.
(5) Shikimate => Shikimate 3-phosphate. ATP + Shikimate <=> ADP + Shikimate 3-phosphate (R02412, EC 2.7.1.71). Catalysed by shikimate kinase: LD85_2053.
(6) Shikimate 3-phosphate <=> 5-O-(1-Carboxyvinyl)-3-phosphoshikimate. Phosphoenolpyruvate + Shikimate 3-phosphate <=> Orthophosphate + 5-O-(1-Carboxyvinyl)-3-phosphoshikimate (R03460, EC 2.5.1.19). Catalysed by 3-phosphoshikimate 1-carboxyvinyltransferase: LD85_2052.
(7) 5-O-(1-Carboxyvinyl)-3-phosphoshikimate => Chorismate. 5-O-(1-Carboxyvinyl)-3-phosphoshikimate <=> Chorismate + Orthophosphate (R01714, EC 4.2.3.5). Catalysed by chorismate synthase: LD85_2054.

[Phenylalanine biosynthesis, chorismate => phenylpyruvate => phenylalanine (module M00024, partly present)]
(1) Chorismate <=> Prephenate (R01715, EC 5.4.99.5). Catalysed by chorismate mutase / prephenate dehydrogenase: LD85_2058.
(2) Prephenate => Phenylpyruvate. Prephenate <=> Phenylpyruvate + H2O + CO2 (R01373, EC 4.2.1.51). Catalysed by prephenate dehydratase: LD85_2114.
(3) Phenylpyruvate <=> L-Phenylalanine. L-Phenylalanine + 2-Oxoglutarate <=> Phenylpyruvate + L-Glutamate (R00694, EC 2.6.1.1). Catalysed by aspartate aminotransferase: LD85_1437.

[Tyrosine biosynthesis, chorismate => HPP => tyrosine (module M00025, partly present)]
(1) Chorismate <=> Prephenate. Reaction R01715 (LD85_2058), as in step 1 of module M00024.
(2) Prephenate <=> 3-(4-Hydroxyphenyl)pyruvate. Prephenate + NAD+ <=> 3-(4-Hydroxyphenyl)pyruvate + CO2 + NADH + H+ (R01728, EC 1.3.1.12). Catalysed by chorismate mutase / prephenate dehydrogenase: LD85_2058.
(3) 3-(4-Hydroxyphenyl)pyruvate <=> L-Tyrosine. L-Tyrosine + 2-Oxoglutarate <=> 3-(4-Hydroxyphenyl)pyruvate + L-Glutamate (R00734, EC 2.6.1.1). Catalysed by aspartate aminotransferase: LD85_1437.

[Further reactions]
  L-Arogenate => L-Phenylalanine. L-Arogenate <=> L-Phenylalanine + H2O + CO2 (R00691, EC 4.2.1.51). Catalysed by prephenate dehydratase: LD85_2114.
  Indoleglycerol phosphate <=> Indole. Indoleglycerol phosphate <=> Indole + D-Glyceraldehyde 3-phosphate (R02340, EC 4.2.1.20). Catalysed by tryptophan synthase alpha chain: LD85_1443.
  Indole => L-Tryptophan. L-Serine + Indole <=> L-Tryptophan + H2O (R00674, EC 4.2.1.20). Catalysed by tryptophan synthase alpha chain: LD85_1443.

[Modules complete in this genome]
  Tryptophan biosynthesis, chorismate => tryptophan (M00023)
